One subsystem of Path2Models BMID000000142615, a genome-scale metabolic model of Eubacterium rectale M104/1: 3 reactions and 3 genes.
The model assigns no subsystems; reactions are grouped by the KEGG pathway of their KEGG reaction, so a group may be only a fragment of its pathway. Arrows are two-way because the pipeline did not curate directions.

1. L-tyrosine:2-oxoglutarate aminotransferase, EC 2.6.1.1, 2.6.1.5, 2.6.1.57, 2.6.1.9
   2-oxoglutarate + L-tyrosine zwitterion <-> 3-(4-hydroxyphenyl)pyruvate + L-glutamate  (intracellular)
   Genes: ERE_24010 or ERE_17790
   KEGG R00734

2. 2-polyprenylphenol,NADPH:oxygen oxidoreductase (6-hydroxylating)
   H2O + NADP(+) + 2-Polyprenyl-6-hydroxyphenol <-> H(+) + dioxygen + 2-Polyprenylphenol + NADPH  (intracellular)
   Genes: ERE_23180
   KEGG R08768

3. R04987, EC 1.14.13.-
   3-(all-trans-octaprenyl)benzene-1,2-diol + H2O + NADP(+) <-> H(+) + 2-octaprenylphenol + dioxygen + NADPH  (intracellular)
   Genes: ERE_23180
   KEGG R04987

Genes: ERE_24010, ERE_17790, ERE_23180

Subsystem: Ubiquinone and other terpenoid-quinone biosynthesis